Cardiolipin Biosynthesis CL(22:5(4Z,7Z,10Z,13Z,16Z)/18:1(9Z)/18:2(9Z,12Z)/22:6(4Z,7Z,10Z,13Z,16Z,19Z)) (SMP0700674)

Organism: Rattus norvegicus
Category: Metabolite Pathway / Metabolic

Description:
Cardiolipin (CL) is an important component of the inner mitochondrial membrane where it constitutes about 20% of the total lipid composition. It is essential for the optimal function of numerous enzymes that are involved in mitochondrial energy metabolism (Wikipedia). Cardiolipin biosynthesis occurs mainly in the mitochondria, but there also exists an alternative synthesis route for CDP-diacylglycerol that takes place in the endoplasmic reticulum. This second route may supplement this pathway. All membrane-localized enzymes are coloured dark green in the image. First, dihydroxyacetone phosphate (or glycerone phosphate) from glycolysis is used by the cytosolic enzyme glycerol-3-phosphate dehydrogenase [NAD(+)] to synthesize sn-glycerol 3-phosphate. Second, the mitochondrial outer membrane enzyme glycerol-3-phosphate acyltransferase esterifies an acyl-group to the sn-1 position of sn-glycerol 3-phosphate to form 1-acyl-sn-glycerol 3-phosphate (lysophosphatidic acid or LPA). Third, the enzyme 1-acyl-sn-glycerol-3-phosphate acyltransferase converts LPA into phosphatidic acid (PA or 1,2-diacyl-sn-glycerol 3-phosphate) by esterifying an acyl-group to the sn-2 position of the glycerol backbone. PA is then transferred to the inner mitochondrial membrane to continue cardiolipin synthesis. Fourth, magnesium-dependent phosphatidate cytidylyltransferase catalyzes the conversion of PA into CDP-diacylglycerol. Fifth, CDP-diacylglycerol--glycerol-3-phosphate 3-phosphatidyltransferase synthesizes phosphatidylglycerophosphate (PGP). Sixth, phosphatidylglycerophosphatase and protein-tyrosine phosphatase dephosphorylates PGP to form phosphatidylglycerol (PG). Last, cardiolipin synthase catalyzes the synthesis of cardiolipin by transferring a phosphatidyl group from a second CDP-diacylglycerol to PG. It requires a divalent metal cation cofactor.

References:
PMID 15057822, PMID 22673903, PMID 15489334, PMID 15632090